Chloroalkane and chloroalkene degradation - Lactobacillus amylovorus GRL1118
KEGG pathway lay00625
Organism: Lactobacillus amylovorus GRL1118 (Prokaryotes > Bacteria > Bacilli > Lactobacillus)
Genes are placed on KEGG's reference pathway by orthology. The organism may not use every step.
Class: Metabolism > Xenobiotics biodegradation and metabolism

Reactions
  Chloroacetic acid => Glycolate. Chloroacetic acid + H2O <=> Glycolate + Hydrochloric acid (R05287, EC 3.8.1.2). Catalysed by 2-haloacid dehalogenase: LAB52_01630.
  trans-3-Chloro-2-propene-1-ol => trans-3-Chloroallyl aldehyde. trans-3-Chloro-2-propene-1-ol + NAD+ <=> trans-3-Chloroallyl aldehyde + NADH + H+ (R05233, EC 1.1.1.1). Catalysed by acetaldehyde dehydrogenase / alcohol dehydrogenase: LAB52_02255.
  cis-3-Chloro-2-propene-1-ol => cis-3-Chloroallyl aldehyde. cis-3-Chloro-2-propene-1-ol + NAD+ <=> cis-3-Chloroallyl aldehyde + NADH + H+ (R05234, EC 1.1.1.1). Catalysed by acetaldehyde dehydrogenase / alcohol dehydrogenase: LAB52_02255.
